A KEGG organism pathway
Organism: Salmonella enterica subsp. enterica serovar Typhi Ty21a (Prokaryotes > Bacteria > Enterobacteria > Salmonella)
Projected from a reference pathway through KEGG orthologs, so not all of it need apply to this organism.

## Reactions
* L-Tyrosine <=> 3-(4-Hydroxyphenyl)pyruvate. L-Tyrosine + 2-Oxoglutarate <=> 3-(4-Hydroxyphenyl)pyruvate + L-Glutamate (R00734, EC 2.6.1.1, 2.6.1.57, 2.6.1.9). Catalysed by aspartate aminotransferase: TY21A_09855; histidinol-phosphate aminotransferase: TY21A_04055; aromatic-amino-acid transaminase: TY21A_21115.
* Prephenate => 3-(4-Hydroxyphenyl)pyruvate. Prephenate + NAD+ <=> 3-(4-Hydroxyphenyl)pyruvate + CO2 + NADH + H+ (R01728, EC 1.3.1.12). Catalysed by chorismate mutase / prephenate dehydrogenase: tyrA (TY21A_13280).

## Compounds on the reference map, across all species
L-Tyrosine; L-Proline; Prephenate; 3-(4-Hydroxyphenyl)pyruvate; Coumermycin A1; Novobiocin; Clorobiocin; 3-Dimethylallyl-4-hydroxyphenylpyruvate; 3-Dimethylallyl-4-hydroxymandelic acid; 3-Dimethylallyl-4-hydroxybenzoate; 3-Dimethylallyl-4-hydroxybenzaldehyde; 3-Dimethylallyl-beta-hydroxy-L-tyrosyl-[pcp]; L-Tyrosyl-[pcp]; beta-Hydroxy-L-tyrosyl-[pcp]; beta-Keto-L-tyrosyl-[pcp]; 2-Hydroxy-beta-keto-L-tyrosyl-[pcp]; 3-Amino-4,7-dihydroxycoumarin; 3-Amino-4,7-dihydroxy-8-chlorocoumarin; L-Prolyl-[pcp]; Chlorobiocic acid; Novclobiocin 105; Novclobiocin 104; Novobiocic acid; Demethyldecarbamoylnovobiocin; Decarbamoylnovobiocin; 3-Methylpyrrole-2,4-dicarboxylic acid; Coumermic acid; Coumermycin D; dTDP-5-dimethyl-L-lyxose; Pyrrole-2-carbonyl-[pcp]; 8-Demethylnovobiocic acid; 5-[[(4,7-Dihydroxy-2-oxo-2H-1-benzopyran-3-yl)amino]carbonyl]-4-methyl-1H-pyrrole-3-carboxylate

Name of this pathway: Novobiocin biosynthesis - Salmonella enterica subsp. enterica serovar Typhi Ty21a
KEGG pathway sent00401
Class: Metabolism > Biosynthesis of other secondary metabolites

## Drugs
* Coumermycin (USAN)

## Related pathways
* Arginine and proline metabolism; Phenylalanine, tyrosine and tryptophan biosynthesis; Polyketide sugar unit biosynthesis
